# Toluene degradation - Rhodococcus sp. JS3073
KEGG pathway rhjs00623
Organism: Rhodococcus sp. JS3073 (Prokaryotes > Bacteria > Actinomycetota > Rhodococcus)
Genes are placed on KEGG's reference pathway by orthology. The organism may not use every step.
Class: Metabolism > Xenobiotics biodegradation and metabolism

Toluene degradation, toluene => benzoate (module M00538, partly present):
(1) Toluene => Benzyl alcohol. Benzyl alcohol + 2 Oxidized ferredoxin + H2O <=> Toluene + Oxygen + 2 Reduced ferredoxin + 2 H+ (R02550, EC 1.14.13.-). Catalysed by toluene monooxygenase system protein B: isoB (OYT95_00900); toluene monooxygenase system ferredoxin subunit: isoC (OYT95_00905); toluene monooxygenase system protein D: isoD (OYT95_00910); toluene monooxygenase system protein E: isoE (OYT95_00915).
(2) Benzyl alcohol => Benzaldehyde. Benzyl alcohol + NAD+ <=> Benzaldehyde + NADH + H+ (R01763, EC 1.1.1.90). Catalysed by aryl-alcohol dehydrogenase: OYT95_01250, OYT95_12290, OYT95_20800, OYT95_21875, OYT95_24745, OYT95_24935, OYT95_25175.
(3) Benzaldehyde => Benzoate. Benzaldehyde + NAD+ + H2O <=> Benzoate + NADH + H+ (R01419, EC 1.2.1.28). Catalysed by benzaldehyde dehydrogenase (NAD): OYT95_01405, OYT95_09945.

Further reactions:
  Toluene => o-Cresol. Toluene + Oxygen + NADH + H+ <=> o-Cresol + NAD+ + H2O (R03560, EC 1.14.13.243). Catalysed by phenol/toluene 2-monooxygenase (NADH) P3/A3: isoA (OYT95_00895).
  o-Cresol => 2,3-Dihydroxytoluene. o-Cresol + Oxygen + NADH + H+ <=> 2,3-Dihydroxytoluene + NAD+ + H2O (R03608, EC 1.14.13.243). Catalysed by phenol/toluene 2-monooxygenase (NADH) P3/A3: isoA.
  Toluene => 3-Cresol. Toluene + Oxygen + NADPH + H+ <=> 3-Cresol + NADP+ + H2O (R03562, EC 1.14.13.-). Catalysed by toluene monooxygenase system protein B: isoB; toluene monooxygenase system ferredoxin subunit: isoC; toluene monooxygenase system protein D: isoD; toluene monooxygenase system protein E: isoE.
  3-Hydroxybenzaldehyde => 3-Hydroxybenzoate. 3-Hydroxybenzaldehyde + NAD+ + H2O <=> 3-Hydroxybenzoate + NADH + H+ (R07667, EC 1.2.1.28). Catalysed by benzaldehyde dehydrogenase (NAD): OYT95_01405, OYT95_09945.
  Toluene => 4-Cresol. Toluene + NADH + H+ + Oxygen <=> 4-Cresol + NAD+ + H2O (R05666, EC 1.14.13.236). Catalysed by toluene monooxygenase system protein B: isoB; toluene monooxygenase system ferredoxin subunit: isoC; toluene monooxygenase system protein D: isoD; toluene monooxygenase system protein E: isoE.
  4-Cresol => 4-Hydroxybenzaldehyde. 4-Cresol + 4 Oxidized azurin + H2O <=> 4-Hydroxybenzaldehyde + 4 Reduced azurin + 4 H+ (R02675, EC 1.17.9.1). Catalysed by 4-cresol dehydrogenase (hydroxylating) flavoprotein subunit: OYT95_21890.
  4-Hydroxybenzaldehyde => 4-Hydroxybenzoate. 4-Hydroxybenzaldehyde + NAD+ + H2O <=> 4-Hydroxybenzoate + NADH + H+ (R01293, EC 1.2.1.28). Catalysed by benzaldehyde dehydrogenase (NAD): OYT95_01405, OYT95_09945.
  4-Methylcatechol => 3-Methyl-cis,cis-hexadienedioate. 4-Methylcatechol + Oxygen <=> 3-Methyl-cis,cis-hexadienedioate (R05299, EC 1.13.11.1). Catalysed by catechol 1,2-dioxygenase: catA (OYT95_25960), catA (OYT95_26775), OYT95_29425, OYT95_39460.
  3-Methyl-cis,cis-hexadienedioate => 4-Methylmuconolactone. 4-Methylmuconolactone <=> 3-Methyl-cis,cis-hexadienedioate (R05300, EC 5.5.1.1). Catalysed by muconate cycloisomerase: OYT95_26780.
  3-Methyl-cis,cis-hexadienedioate <=> 3-Methylmuconolactone (R09229, EC 5.5.1.1). Catalysed by muconate cycloisomerase: OYT95_26780.
  3-Chloro-2-methyldienelactone => 3-Chloro-2-methylmaleylacetate. 3-Chloro-2-methyldienelactone + H2O <=> 3-Chloro-2-methylmaleylacetate (R09220, EC 3.1.1.45). Catalysed by carboxymethylenebutenolidase: OYT95_16470, OYT95_18795, OYT95_27330, OYT95_29870.
  2-Chloro-5-methyl-cis-dienelactone => 2-Chloro-5-methylmaleylacetate. 2-Chloro-5-methyl-cis-dienelactone + H2O <=> 2-Chloro-5-methylmaleylacetate (R09222, EC 3.1.1.45). Catalysed by carboxymethylenebutenolidase: OYT95_16470, OYT95_18795, OYT95_27330, OYT95_29870.
  2-Chloro-5-methylmaleylacetate => 5-Methylmaleylacetate. 2-Chloro-5-methylmaleylacetate + NADH + H+ <=> 5-Methylmaleylacetate + NAD+ + Hydrochloric acid (R09223, EC 1.3.1.32). Catalysed by maleylacetate reductase: OYT95_29420, OYT95_40680.
  5-Methylmaleylacetate => 2-Methyl-3-oxoadipate. 5-Methylmaleylacetate + NADH + H+ <=> 2-Methyl-3-oxoadipate + NAD+ (R09224, EC 1.3.1.32). Catalysed by maleylacetate reductase: OYT95_29420, OYT95_40680.
  2,4-Dimethylphenol => 4-Hydroxy-3-methylbenzaldehyde. 2,4-Dimethylphenol + 4 Oxidized azurin + H2O <=> 4-Hydroxy-3-methylbenzaldehyde + 4 Reduced azurin + 4 H+ (R11194, EC 1.17.9.1). Catalysed by 4-cresol dehydrogenase (hydroxylating) flavoprotein subunit: OYT95_21890.

Compounds on the reference map, across all species:
Succinyl-CoA; 4-Hydroxybenzoate; Benzoate; 3,4-Dihydroxybenzoate; Benzaldehyde; Benzoyl-CoA; Benzyl alcohol; 3-Hydroxybenzoate; 4-Hydroxybenzaldehyde; Toluene; 3-Cresol; 4-Cresol; o-Cresol; 4-Sulfobenzoate; 2,3-Dihydroxytoluene; 3-Hydroxybenzaldehyde; 3-Hydroxybenzyl alcohol; 3-Methyl-cis,cis-hexadienedioate; 3-Methylmuconolactone; 4-Methylmuconolactone; Toluene-cis-dihydrodiol; Toluene-4-sulfonate; 4-Sulfobenzyl alcohol; 4-Sulfobenzaldehyde; 4-Methylcatechol; Benzylsuccinate; Benzylsuccinyl-CoA; E-Phenylitaconyl-CoA; (2S)-[(R)-Hydroxy(phenyl)methyl]succinyl-CoA; (S)-2-Benzoylsuccinyl-CoA; 2,4-Dimethylphenol; 2,4-Dichlorotoluene; 4,6-Dichloro-3-methyl-cis-1,2-dihydroxycyclohexa-3,5-diene; 4,6-Dichloro-3-methylcatechol; 3,5-Dichloro-2-methylmuconate; 2-Chloro-5-methyl-cis-dienelactone; 2-Chloro-5-methylmaleylacetate; 5-Methylmaleylacetate; 2-Methyl-3-oxoadipate; 3,5-Dichloro-2-methylmuconolactone; 3-Chloro-2-methyldienelactone; 3-Chloro-2-methylmaleylacetate; 4-Methyl-3-oxoadipate-enol-lactone; 4-Methyl-3-oxoadipate; 4-Hydroxy-3-methylbenzaldehyde; 4-Hydroxy-3-methylbenzoate; 4-Hydroxyisophthalate

Related pathways:
  Benzoate degradation; Xylene degradation
